Cardiolipin Biosynthesis CL(10:0/i-12:0/i-17:0/i-18:0) (SMP0180564)

Organism: Homo sapiens
Category: Metabolic

Reactions among these elements
1. Dihydroxyacetone phosphate + NADH => Glycerol 3-phosphate + NAD; catalyst: Glycerol-3-phosphate dehydrogenase [NAD(+)], cytoplasmic (GPD1)
2. Decanoyl-CoA + Glycerol 3-phosphate => Coenzyme A + LysoPA(10:0/0:0); catalyst: Glycerol-3-phosphate acyltransferase (GPAM), glycerol-3-phosphate acyltransferase
3. LysoPA(10:0/0:0) + Isododecanoyl-CoA => Coenzyme A + PA(10:0/i-12:0); catalyst: 1-Acyl-sn-glycerol-3-phosphate acyltransferase epsilon

Proteins
Glycerol-3-phosphate dehydrogenase [NAD(+)], cytoplasmic (GPD1, P21695); 1-Acyl-sn-glycerol-3-phosphate acyltransferase epsilon (AGPAT5, Q9NUQ2); Phosphatidate cytidylyltransferase 2 (CDS2, O95674); CDP-diacylglycerol--glycerol-3-phosphate 3-phosphatidyltransferase, mitochondrial (PGS1, Q32NB8); Phosphatidylglycerophosphatase and protein-tyrosine phosphatase 1 (PTPMT1, Q8WUK0); Cardiolipin synthase (CRLS1, Q9UJA2); Glycerol-3-phosphate acyltransferase

Genes in the diagram
GPAM

Metabolites
CDP-DG(i-17:0/i-18:0); Coenzyme A; Cytidine monophosphate; Cytidine triphosphate; Decanoyl-CoA; Dihydroxyacetone phosphate; Glycerol 3-phosphate; Hydrogen Ion; Isododecanoyl-CoA; LysoPA(10:0/0:0); NAD; NADH; PA(10:0/i-12:0); PG(16:0/16:0); Phosphate; Pyrophosphate; Water

Summary
Cardiolipin (CL) is an important component of the inner mitochondrial membrane where it constitutes about 20% of the total lipid composition. It is essential for the optimal function of numerous enzymes that are involved in mitochondrial energy metabolism (Wikipedia). Cardiolipin biosynthesis occurs mainly in the mitochondria, but there also exists an alternative synthesis route for CDP-diacylglycerol that takes place in the endoplasmic reticulum. This second route may supplement this pathway. All membrane-localized enzymes are coloured dark green in the image. First, dihydroxyacetone phosphate (or glycerone phosphate) from glycolysis is used by the cytosolic enzyme glycerol-3-phosphate dehydrogenase [NAD(+)] to synthesize sn-glycerol 3-phosphate. Second, the mitochondrial outer membrane enzyme glycerol-3-phosphate acyltransferase esterifies an acyl-group to the sn-1 position of sn-glycerol 3-phosphate to form 1-acyl-sn-glycerol 3-phosphate (lysophosphatidic acid or LPA). Third, the enzyme 1-acyl-sn-glycerol-3-phosphate acyltransferase converts LPA into phosphatidic acid (PA or 1,2-diacyl-sn-glycerol 3-phosphate) by esterifying an acyl-group to the sn-2 position of the glycerol backbone. PA is then transferred to the inner mitochondrial membrane to continue cardiolipin synthesis. Fourth, magnesium-dependent phosphatidate cytidylyltransferase catalyzes the conversion of PA into CDP-diacylglycerol. Fifth, CDP-diacylglycerol--glycerol-3-phosphate 3-phosphatidyltransferase synthesizes phosphatidylglycerophosphate (PGP). Sixth, phosphatidylglycerophosphatase and protein-tyrosine phosphatase dephosphorylates PGP to form phosphatidylglycerol (PG). Last, cardiolipin synthase catalyzes the synthesis of cardiolipin by transferring a phosphatidyl group from a second CDP-diacylglycerol to PG. It requires a divalent metal cation cofactor.

References
PMID 16678169, PMID 21173190, PMID 22409430, PMID 18238778, PMID 16460752, PMID 24549054, PMID 7772607, PMID 14702039, PMID 17974005